Inositol phosphate metabolism in Escherichia coli P0298942 7
Subsystem of AGORA2 Escherichia coli P0298942 7, a genome-scale metabolic model of Escherichia coli P0298942 7, version 2.01. It holds 3 reactions and 1 gene.

- H2O + 1D-myo-inositol 1-phosphate(2-) → myo-inositol + phosphate in the cytosol. Myo-Inositol 1-Phosphatase (EC 3.1.3.25), encoded by ECP02989427_RS13565.
- H2O + 1D-myo-inositol 3-phosphate(2-) → myo-inositol + phosphate in the cytosol. Myo-Inositol 3-Phosphatase (EC 3.1.3.25), encoded by ECP02989427_RS13565.
- H2O + 1D-myo-inositol 4-phosphate(2-) → myo-inositol + phosphate in the cytosol. Myo-Inositol 4-Phosphatase (EC 3.1.3.25), encoded by ECP02989427_RS13565.